One subsystem of KBase model GCF_000023585.1, a genome-scale metabolic model of Paenibacillus sp. JDR-2: 4 reactions and 8 genes.
The model file names no subsystems; reactions are grouped by the subsystem or pathway that their identifiers have in BiGG, VMH, KEGG or MetaCyc, so a group may be only a fragment of its pathway.

1. glycerol:NAD+ 2-oxidoreductase, EC 1.1.1.6
   NAD + Glycerol <-> NADH + H+ + Glycerone  (cytosol)
   Genes: PJDR2_RS25400
   KEGG R01034

2. ATP:glycerol 3-phosphotransferase, EC 2.7.1.30
   ATP + Glycerol <-> ADP + H+ + Glycerol-3-phosphate  (cytosol)
   Genes: PJDR2_RS26815
   KEGG R00847

3. Glycerol:NAD+ oxidoreductase, EC 1.1.1.-, 1.1.1.1, 1.1.1.21
   NAD + Glycerol <-> NADH + H+ + D-Glyceraldehyde  (cytosol)
   Genes: PJDR2_RS18630 and PJDR2_RS21015
   KEGG R01036

4. D-Glyceraldehyde:NAD+ oxidoreductase, EC 1.2.1.3
   H2O + NAD + D-Glyceraldehyde -> NADH + 2 H+ + Glycerate  (cytosol)
   Genes: PJDR2_RS27905 and PJDR2_RS30100 and PJDR2_RS27240 and PJDR2_RS30450
   KEGG R01752

Subsystem: Glycerolipid metabolism